L-leucine degradation III in an organism or community that the file does not name
Subsystem of filtered-Reactions.tbl (DriesClose/Validation-PaRMMoSaHN), a genome-scale metabolic model of an organism or community that the file does not name. It holds 21 reactions and 7 genes.

reaction | equation | compartment | EC | gene rule | PMID
Ethanol:NAD+ oxidoreductase | NAD + Ethanol ⇌ H+ + NADH + Acetaldehyde | cytosol | 1.1.1.1 | BCPNCO_19285 or BCPNCO_19935 | -
Glycerol:NAD+ oxidoreductase | NAD + Glycerol ⇌ H+ + NADH + D-Glyceraldehyde | cytosol | 1.1.1.1 | BCPNCO_16855 or BCPNCO_16860 or BCPNCO_17335 or BCPNCO_19285 or BCPNCO_19935 | -
L-Leucine:2-oxoglutarate aminotransferase | 2-Oxoglutarate + L-Leucine ⇌ L-Glutamate + 4MOP | cytosol | 2.6.1.42 | BCPNCO_07695 | -
L-Valine:2-oxoglutarate aminotransferase | 2-Oxoglutarate + L-Valine ⇌ L-Glutamate + 3-Methyl-2-oxobutanoate | cytosol | 2.6.1.42 | BCPNCO_07695 | -
L-Isoleucine:2-oxoglutarate aminotransferase | 2-Oxoglutarate + L-Isoleucine ⇌ L-Glutamate + 3MOP | cytosol | 2.6.1.42 | BCPNCO_07695 | -
(3S)-3-Methyl-2-oxopentanoate carboxy-lyase | H+ + 3MOP → CO2 + 2-Methylbutanal | cytosol | 4.1.1.72 | - | -
Retinol:NAD+ oxidoreductase | NAD + Retinol ⇌ H+ + NADH + Retinal | cytosol | 1.1.1.1 | BCPNCO_19285 or BCPNCO_19935 | -
Propane-1,3-diol:NAD+ 1-oxidoreductase | H+ + NADH + Propanal ⇌ NAD + Optal | cytosol | 1.1.1.1 | BCPNCO_19285 or BCPNCO_19415 or BCPNCO_19935 | -
Phenylethylalcohol:NAD+ oxidoreductase | NAD + 2-phenylethanol ⇌ H+ + NADH + alpha-Tolualdehyde | cytosol | 1.1.1.1 | BCPNCO_19285 or BCPNCO_19935 | -
4-Hydroxyphenylethanol:NAD+ oxidoreductase | NAD + Tyrosol ⇌ H+ + NADH + 4-Hydroxyphenylacetaldehyde | cytosol | 1.1.1.1 | BCPNCO_19285 or BCPNCO_19935 | -
rxn03282 | NAD + 5beta-Cholestane-3alpha,7alpha,26-triol ⇌ H+ + NADH + 3alpha,7alpha-Dihydroxy-5beta-cholestan-26-al | cytosol | 1.1.1.1 | BCPNCO_19285 or BCPNCO_19935 | -
3,4-Dihydroxyphenylethyleneglycol:NAD+ oxidoreductase | NAD + 3,4-Dihydroxyphenylethyleneglycol ⇌ H+ + NADH + 3,4-Dihydroxymandelaldehyde | cytosol | 1.1.1.1 | BCPNCO_19285 or BCPNCO_19935 | -
3-Methylbutanol:NAD(P) oxidoreductase | NAD + Isoamyl alcohol ⇌ H+ + NADH + 3-Methylbutanal | cytosol | 1.1.1.1 | BCPNCO_19285 or BCPNCO_19935 | -
1-hydroxymethylnaphthalene:NAD+ oxidoreductase | NAD + 1-Naphthalenemethanol ⇌ H+ + NADH + 1-Naphthaldehyde | cytosol | 1.1.1.1 | BCPNCO_19285 or BCPNCO_19935 | -
(2-naphthyl)methanol:NAD+ oxidoreductase | NAD + (2-Naphthyl)methanol ⇌ H+ + NADH + 2-Naphthaldehyde | cytosol | 1.1.1.1 | BCPNCO_19285 or BCPNCO_19935 | -
Trichloroethanol:NAD+ oxidoreductase | H+ + NADH + Chloral hydrate → H2O + NAD + Trichloroethanol | cytosol | 1.1.1.1 | BCPNCO_19285 or BCPNCO_19935 | -
alcophosphamide:NAD+ oxidoreductase | H+ + NADH + Aldophosphamide ⇌ NAD + Alcophosphamide | cytosol | 1.1.1.1 | BCPNCO_19285 or BCPNCO_19935 | -
2-phenyl-1,3-propanediol monocarbamate:NAD+ oxidoreductase | NAD + 2-Phenyl-1,3-propanediol monocarbamate ⇌ H+ + NADH + 3-Carbamoyl-2-phenylpropionaldehyde | cytosol | 1.1.1.1 | BCPNCO_19285 or BCPNCO_19935 | -
4-hydroxy-5-phenyltetrahydro-1,3-oxazin-2-one:NAD+ oxidoreductase | NAD + 4-Hydroxy-5-phenyltetrahydro-1,3-oxazin-2-one ⇌ H+ + NADH + 5-Phenyl-1,3-oxazinane-2,4-dione | cytosol | 1.1.1.1 | BCPNCO_19285 or BCPNCO_19935 | -
trans-3-Chloro-2-propene-1-ol:NAD+ oxidoreductase | NAD + trans-3-Chloro-2-propene-1-ol ⇌ H+ + NADH + 3-Chloroallyl aldehyde | cytosol | 1.1.1.1 | BCPNCO_19285 or BCPNCO_19935 | -
cis-3-Chloro-2-propene-1-ol:NAD+ oxidoreductase | NAD + cis-3-Chloro-2-propene-1-ol ⇌ H+ + NADH + cis-3-Chloroallyl aldehyde | cytosol | 1.1.1.1 | BCPNCO_19285 or BCPNCO_19935 | -

Genes: BCPNCO_19285, BCPNCO_19935, BCPNCO_16855, BCPNCO_16860, BCPNCO_17335, BCPNCO_07695, BCPNCO_19415